Cardiolipin Biosynthesis CL(18:1(9Z)/22:5(4Z,7Z,10Z,13Z,16Z)/18:4(6Z,9Z,12Z,15Z)/16:0) (PW299058)

Organism: Mus musculus
Category: Metabolic
Propagated by homology from PW217682

Description:
Cardiolipin (CL) is an important component of the inner mitochondrial membrane where it constitutes about 20% of the total lipid composition. It is essential for the optimal function of numerous enzymes that are involved in mitochondrial energy metabolism (Wikipedia). Cardiolipin biosynthesis occurs mainly in the mitochondria, but there also exists an alternative synthesis route for CDP-diacylglycerol that takes place in the endoplasmic reticulum. This second route may supplement this pathway. All membrane-localized enzymes are coloured dark green in the image. First, dihydroxyacetone phosphate (or glycerone phosphate) from glycolysis is used by the cytosolic enzyme glycerol-3-phosphate dehydrogenase [NAD(+)] to synthesize sn-glycerol 3-phosphate. Second, the mitochondrial outer membrane enzyme glycerol-3-phosphate acyltransferase esterifies an acyl-group to the sn-1 position of sn-glycerol 3-phosphate to form 1-acyl-sn-glycerol 3-phosphate (lysophosphatidic acid or LPA). Third, the enzyme 1-acyl-sn-glycerol-3-phosphate acyltransferase converts LPA into phosphatidic acid (PA or 1,2-diacyl-sn-glycerol 3-phosphate) by esterifying an acyl-group to the sn-2 position of the glycerol backbone. PA is then transferred to the inner mitochondrial membrane to continue cardiolipin synthesis. Fourth, magnesium-dependent phosphatidate cytidylyltransferase catalyzes the conversion of PA into CDP-diacylglycerol. Fifth, CDP-diacylglycerol--glycerol-3-phosphate 3-phosphatidyltransferase synthesizes phosphatidylglycerophosphate (PGP). Sixth, phosphatidylglycerophosphatase and protein-tyrosine phosphatase dephosphorylates PGP to form phosphatidylglycerol (PG). Last, cardiolipin synthase catalyzes the synthesis of cardiolipin by transferring a phosphatidyl group from a second CDP-diacylglycerol to PG. It requires a divalent metal cation cofactor.

Proteins:
Glycerol-3-phosphate dehydrogenase [NAD(+)], cytoplasmic (Gpd1, P13707); Glycerol-3-phosphate dehydrogenase [NAD(+)], cytoplasmic (Gpd1, Q5DTS5); 1-Acyl-sn-glycerol-3-phosphate acyltransferase epsilon (Agpat5, Q9D1E8); 1-acyl-sn-glycerol-3-phosphate acyltransferase epsilon (Agpat5, Q8CGN6); Phosphatidate cytidylyltransferase 2 (Cds2, Q99L43); Phosphatidate cytidylyltransferase 2 (Cds2, Q6NSU1); CDP-diacylglycerol--glycerol-3-phosphate 3-phosphatidyltransferase, mitochondrial (Pgs1, Q8BHF7); CDP-diacylglycerol--glycerol-3-phosphate 3-phosphatidyltransferase, mitochondrial (Pgs1, Q8R4R7); Phosphatidylglycerophosphatase and protein-tyrosine phosphatase 1 (Ptpmt1, Q66GT5); Phosphatidylglycerophosphatase and protein-tyrosine phosphatase 1 (Ptpmt1, Q9D622); Glycerol-3-phosphate acyltransferase; Cardiolipin synthase

Genes in the diagram:
Gpam, Crls1

Metabolites:
CDP-DG(18:1(9Z)/22:5(4Z,7Z,10Z,13Z,16Z)); Coenzyme A; Cytidine monophosphate; Cytidine triphosphate; Dihydroxyacetone phosphate; Glycerol 3-phosphate; Hydrogen Ion; LysoPA(18:1(9Z)/0:0); NAD; NADH; Oleoyl-CoA; Osbondoyl-CoA; PA(18:1(9Z)/22:5(4Z,7Z,10Z,13Z,16Z)); PG(16:0/16:0); PGP(18:1(9Z)/22:5(4Z,7Z,10Z,13Z,16Z)); Phosphate; Pyrophosphate; Water

Reactions among these elements:
1. Dihydroxyacetone phosphate + NADH => Glycerol 3-phosphate + NAD; catalyst: Glycerol-3-phosphate dehydrogenase [NAD(+)], cytoplasmic (Gpd1)
2. Oleoyl-CoA + Glycerol 3-phosphate => Coenzyme A + LysoPA(18:1(9Z)/0:0); catalyst: Glycerol-3-phosphate acyltransferase (Gpam), glycerol-3-phosphate acyltransferase
3. LysoPA(18:1(9Z)/0:0) + Osbondoyl-CoA => PA(18:1(9Z)/22:5(4Z,7Z,10Z,13Z,16Z)) + Coenzyme A; catalyst: 1-Acyl-sn-glycerol-3-phosphate acyltransferase epsilon (Agpat5)
4. Cytidine triphosphate + PA(18:1(9Z)/22:5(4Z,7Z,10Z,13Z,16Z)) => Pyrophosphate + CDP-DG(18:1(9Z)/22:5(4Z,7Z,10Z,13Z,16Z)); catalyst: Phosphatidate cytidylyltransferase 2 (Cds2)
5. CDP-DG(18:1(9Z)/22:5(4Z,7Z,10Z,13Z,16Z)) + Glycerol 3-phosphate => PGP(18:1(9Z)/22:5(4Z,7Z,10Z,13Z,16Z)) + Cytidine monophosphate; catalyst: CDP-diacylglycerol--glycerol-3-phosphate 3-phosphatidyltransferase, mitochondrial (Pgs1)